Pyrimidine metabolism in Anaerostipes caccae (metagenomic species pangenome msp_0200)
Subsystem of Gut microbiome atlas model msp_0200, a genome-scale metabolic model of Anaerostipes caccae (metagenomic species pangenome msp_0200). It holds 55 reactions.
The model file names no subsystems; reactions are grouped by the subsystem or pathway that their identifiers have in BiGG, VMH, KEGG or MetaCyc, so a group may be only a fragment of its pathway.

reaction | equation | compartment | EC | gene rule | PMID
UDPglucose pyrophosphohydrolase | H2O + UDP-glucose → Glucose-1-phosphate + UMP | cytosol | 3.6.1.8, 3.6.1.9, 3.6.1.45 | - | -
ATP:nucleoside-phosphate phosphotransferase | ATP + UMP ⇌ ADP + UDP | cytosol | 2.7.4.4, 2.7.4.14, 2.7.4.22, 2.7.4.- | - | -
Uridine 5'-monophosphate phosphohydrolase | H2O + UMP → Phosphate + H+ + Uridine | cytosol | 3.1.3.5, 3.1.3.5 | - | -
ATP:uridine 5'-phosphotransferase | ATP + Uridine → ADP + UMP | cytosol | 2.7.1.48 | - | -
Orotidine-5'-phosphate carboxy-lyase | H+ + Orotidylic acid ⇌ CO2 + UMP | cytosol | 4.1.1.23 | - | -
UTP:uridine 5'-phosphotransferase | UTP + Uridine → UDP + UMP | cytosol | 2.7.1.48 | - | -
GTP:uridine 5'-phosphotransferase | GTP + Uridine → GDP + UMP | cytosol | 2.7.1.48 | - | -
ITP:uridine 5'-phosphotransferase | ITP + Uridine → IDP + UMP | cytosol | 2.7.1.48 | - | -
Uridine:orthophosphate ribosyltransferase | Phosphate + H+ + Uridine ⇌ Uracil + Ribose 1-phosphate | cytosol | 2.4.2.2, 2.4.2.3 | - | -
UMP:pyrophosphate phosphoribosyltransferase | Uracil + PRPP → PPi + UMP | cytosol | 2.4.2.9 | - | -
5,6-Dihydrouracil:NAD+ oxidoreductase | NADH + H+ + Uracil → NAD + Hydrouracil | cytosol | 1.3.1.1 | - | -
5,6-Dihydrouracil amidohydrolase | H2O + Hydrouracil → H+ + 3-Ureidopropanoate | cytosol | 3.5.2.2 | - | -
N-Carbamoyl-beta-alanine amidohydrolase | H2O + 2 H+ + 3-Ureidopropanoate → CO2 + NH3 + beta-Alanine | cytosol | 3.5.1.6 | - | -
deoxyuridine:orthophosphate 2-deoxy-D-ribosyltransferase | Phosphate + H+ + Deoxyuridine ⇌ Uracil + deoxyribose-1-phosphate | cytosol | 2.4.2.1, 2.4.2.4, 2.4.2.23, 2.4.2.2 | - | -
Thymidine:orthophosphate deoxyribosyltransferase | Phosphate + H+ + Thymidine ⇌ Thymine + deoxyribose-1-phosphate | cytosol | 2.4.2.4 | - | -
5,6-Dihydrothymine:NAD+ oxidoreductase | NADH + H+ + Thymine → NAD + Dihydrothymine | cytosol | 1.3.1.1 | - | -
5,6-Dihydrothymine amidohydrolase | H2O + Dihydrothymine → H+ + 3-Ureidoisobutyrate | cytosol | 3.5.2.2 | - | -
3-Ureidoisobutyrate amidohydrolase | H2O + 2 H+ + 3-Ureidoisobutyrate → CO2 + NH3 + 3-Aminoisobutanoate | cytosol | 3.5.1.6 | - | -
Cytidine:orthophosphate alpha-D-ribosyltransferase | Phosphate + H+ + Cytidine ⇌ Cytosine + Ribose 1-phosphate | cytosol | 2.4.2.2 | - | -
Cytidine-5'-monophosphate phosphoribo(deoxyribo)hydrolase | H2O + CMP ⇌ ribose-5-phosphate + Cytosine | cytosol | 3.2.2.10 | - | -
dGTP:uridine 5'-phosphotransferase | dGTP + Uridine → UMP + dGDP | cytosol | 2.7.1.48 | - | -
dUTP:uridine 5'-phosphotransferase | Uridine + dUTP → UMP + dUDP | cytosol | 2.7.1.48 | - | -
ATP:dTMP phosphotransferase | ATP + dUMP ⇌ ADP + dUDP | cytosol | 2.7.4.4, 2.7.4.9 | - | -
Cytidine-5'-monophosphate phosphohydrolase | H2O + CMP → Phosphate + H+ + Cytidine | cytosol | 3.1.3.5, 3.1.3.5 | - | -
ATP:cytidine 5'-phosphotransferase | ATP + Cytidine → ADP + CMP | cytosol | 2.7.1.48 | - | -
UTP:cytidine 5'-phosphotransferase | UTP + Cytidine → UDP + CMP | cytosol | 2.7.1.48 | - | -
GTP:cytidine 5'-phosphotransferase | GTP + Cytidine → GDP + CMP | cytosol | 2.7.1.48 | - | -
ITP:cytidine 5'-phosphotransferase | ITP + Cytidine → CMP + IDP | cytosol | 2.7.1.48 | - | -
Cytidine aminohydrolase | H2O + H+ + Cytidine → NH3 + Uridine | cytosol | 3.5.4.5 | - | -
dGTP:cytidine 5'-phosphotransferase | dGTP + Cytidine → CMP + dGDP | cytosol | 2.7.1.48 | - | -
dUTP:cytidine 5'-phosphotransferase | dUTP + Cytidine → CMP + dUDP | cytosol | 2.7.1.48 | - | -
ATP:CMP phosphotransferase | ATP + CMP ⇌ ADP + CDP | cytosol | 2.7.4.14 | - | -
Carbon-dioxide:L-glutamine amido-ligase (ADP-forming, | H2O + 2 ATP + L-Glutamine + H2CO3 → 2 ADP + Phosphate + L-Glutamate + H+ + Carbamoylphosphate | cytosol | 6.3.5.5 | - | -
Carbamoyl-phosphate:L-aspartate carbamoyltransferase | L-Aspartate + Carbamoylphosphate → Phosphate + 2 H+ + N-Carbamoyl-L-aspartate | cytosol | 2.1.3.2 | - | -
(S)-Dihydroorotate amidohydrolase | H2O + S-Dihydroorotate ⇌ H+ + N-Carbamoyl-L-aspartate | cytosol | 3.5.2.3 | - | -
P1,P4-Bis(5'-nucleosyl)-tetraphosphate nucleotidohydrolase | H2O + UppppU → UTP + UMP | cytosol | 3.6.1.17 | - | -
UTP:ammonia ligase(ADP-forming) | ATP + NH3 + UTP ⇌ ADP + Phosphate + CTP + 2 H+ | cytosol | 6.3.4.2 | - | -
CTP pyrophosphohydrolase | H2O + CTP → PPi + CMP | cytosol | 3.6.1.8 | - | -
UTP:ammonia ligase(ADP-forming) | H2O + ATP + L-Glutamine + UTP → ADP + Phosphate + L-Glutamate + CTP + 2 H+ | cytosol | 6.3.4.2 | - | -
Uridine triphosphate pyrophosphohydrolase | H2O + UTP → PPi + UMP | cytosol | 3.6.1.8, 3.6.1.19 | - | -
Ribonucleotide reductase: UTP | UTP + trdrd → H2O + dUTP + trdox | cytosol | 1.17.4.2 | - | -
dUTP nucleotidohydrolase | H2O + dUTP → PPi + dUMP | cytosol | 3.6.1.19, 3.6.1.23 | - | -
5'-nucleotidase (dUMP) | H2O + dUMP → Phosphate + H+ + Deoxyuridine | cytosol | 3.1.3.5, 3.1.3.5 | - | -
ATP:deoxyuridine 5'-phosphotransferase | ATP + Deoxyuridine → ADP + dUMP | cytosol | 2.7.1.21 | - | -
(S)-Dihydroorotate:(acceptor) oxidoreductase | NADH + H+ + Orotate → NAD + S-Dihydroorotate | cytosol | 1.3.1.14, 1.3.99.11, 1.3.3.2 | - | -
Orotidine-5'-phosphate:pyrophosphate phosphoribosyltransferase | PRPP + Orotate → PPi + Orotidylic acid | cytosol | 2.4.2.10 | - | -
ATP:dTMP phosphotransferase | ATP + dTMP ⇌ ADP + dTDP | cytosol | 2.7.4.12, 2.7.4.9 | - | -
Deoxycytidine aminohydrolase | H2O + H+ + Deoxycytidine → NH3 + Deoxyuridine | cytosol | 3.5.4.14, 3.5.4.5 | - | -
ATP:pseudouridine 5'-phosphotransferase | ATP + Pseudouridine → ADP + Pseudouridine 5'-phosphate | cytosol | 2.7.1.83 | - | -
2',3'-Cyclic UMP 3'-nucleotidohydrolase | H2O + 2',3'-Cyclic UMP → 3'-UMP | cytosol | 3.1.4.16 | - | -
Uridine 3'-monophosphate phosphohydrolase | H2O + 3'-UMP → Phosphate + H+ + Uridine | cytosol | 3.1.3.6 | - | -
2',3'-Cyclic CMP 3'-nucleotidohydrolase | H2O + 2',3'-Cyclic CMP → 3'-CMP | cytosol | 3.1.4.16 | - | -
Cytidine 3'-phosphate phosphohydrolase | H2O + 3'-CMP → Phosphate + H+ + Cytidine | cytosol | 3.1.3.6 | - | -
TRDR | NADP + trdrd → NADPH + H+ + trdox | cytosol | 1.6.4.5, 1.8.1.9 | - | -
2'-Deoxyuridine 5'-diphosphate:oxidized-thioredoxin | UDP + trdrd → H2O + dUDP + trdox | cytosol | 1.17.4.1 | - | -